Path2Models BMID000000141007: Polyketide sugar unit biosynthesis
Organism: Bradyrhizobium sp. (strain ORS278)
4 reactions and 8 genes.
The model assigns no subsystems; reactions are grouped by the KEGG pathway of their KEGG reaction, so a group may be only a fragment of its pathway. Arrows are two-way because the pipeline did not curate directions.

1. dTDP-6-deoxy-L-talose:NADP+ 4-oxidoreductase, EC 1.1.1.133, 1.1.1.134
   H(+) + dTDP-4-dehydro-6-deoxy-L-mannose(2-) + NADPH ⇌ NADP(+) + dTDP-6-deoxy-beta-L-mannose  (intracellular)
   Genes: BRADO7026

2. dTDP-4-dehydro-6-deoxy-D-glucose 3,5-epimerase, EC 5.1.3.13
   dTDP-4-dehydro-6-deoxy-L-mannose(2-) ⇌ dTDP-4-dehydro-6-deoxy-alpha-D-glucose  (intracellular)
   Genes: BRADO4830 or BRADO7027

3. dTDPglucose 4,6-hydro-lyase, EC 4.2.1.46
   H2O + dTDP-4-dehydro-6-deoxy-alpha-D-glucose ⇌ dTDP-alpha-D-glucose  (intracellular)
   Genes: BRADO2062 or BRADO5168 or BRADO7029

4. dTTP:alpha-D-glucose-1-phosphate thymidylyltransferase, EC 2.7.7.24, 2.7.7.33
   H(+) + diphosphate(3-) + dTDP-alpha-D-glucose ⇌ H(+) + dTTP(3-) + alpha-D-glucose 1-phosphate(2-)  (intracellular)
   Genes: BRADO2073 or BRADO7028

Genes: BRADO7026, BRADO4830, BRADO7027, BRADO2062, BRADO5168, BRADO7029, BRADO2073, BRADO7028